Model Exported from COBRA Toolbox (emilpaulitz/PCM): MetaCyc:jasmonic acid biosynthesis
Organism: an organism or community that the file does not name
7 reactions and 7 genes.

- O2, oxygen [chloroplast] + [FA0101] FA 18:3(9Z,12Z,15Z) [chloroplastMembrane] + 0.381259 prot_G00114 [chloroplast] → [FA0200] FA 18:3;O2 [(9Z,11E,15Z)-(13S)-Hydroperoxyoctadeca-9,11,15-trienoate] [chloroplastMembrane]. 13-lipoperoxidase (EC 1.13.11.12), encoded by ATShahdara_1G60220.
- [FA0200] FA 18:3;O2 [(9Z,11E,15Z)-(13S)-Hydroperoxyoctadeca-9,11,15-trienoate] [chloroplastMembrane] + 0.0251973 prot_G01398 [chloroplast] → [FA0200] FA 18:4;O [(9Z)-(13S)-12,13-Epoxyoctadeca-9,11,15-trienoate] [chloroplastMembrane] + H2O, water [chloroplast]. Allene oxide synthase (EC 4.2.1.92), encoded by ATShahdara_5G41770.
- [FA0200] FA 18:4;O [(9Z)-(13S)-12,13-Epoxyoctadeca-9,11,15-trienoate] [chloroplastMembrane] + 0.0860222 prot_G00913 [chloroplast] → [FA0201] FA 18:4;O [(15Z)-12-Oxophyto-10,15-dienoate] [chloroplastMembrane]. Allene oxide cyclase (EC 5.3.99.6), encoded by ATShahdara_3G34850.
- [FA0200] FA 18:4;O [(9Z)-(13S)-12,13-Epoxyoctadeca-9,11,15-trienoate] [chloroplastMembrane] + 0.0854074 prot_G00888 [chloroplast] → [FA0201] FA 18:4;O [(15Z)-12-Oxophyto-10,15-dienoate] [chloroplastMembrane]. Allene oxide cyclase (EC 5.3.99.6), encoded by ATShahdara_3G34860.
- [FA0200] FA 18:4;O [(9Z)-(13S)-12,13-Epoxyoctadeca-9,11,15-trienoate] [chloroplastMembrane] + 0.0883037 prot_G00861 [chloroplast] → [FA0201] FA 18:4;O [(15Z)-12-Oxophyto-10,15-dienoate] [chloroplastMembrane]. Allene oxide cyclase (EC 5.3.99.6), encoded by ATShahdara_3G34870.
- O2, oxygen [chloroplast] + [FA0101] FA 18:3(9Z,12Z,15Z) [chloroplastMembrane] + 0.382361 prot_G00305 [chloroplast] → [FA0200] FA 18:3;O2 [(9Z,11E,15Z)-(13S)-Hydroperoxyoctadeca-9,11,15-trienoate] [chloroplastMembrane]. 13-lipoperoxidase (EC 1.13.11.12), encoded by ATShahdara_1G64860.
- O2, oxygen [chloroplast] + [FA0101] FA 18:3(9Z,12Z,15Z) [chloroplastMembrane] + 0.372626 prot_G00749 [chloroplast] → [FA0200] FA 18:3;O2 [(9Z,11E,15Z)-(13S)-Hydroperoxyoctadeca-9,11,15-trienoate] [chloroplastMembrane]. 13-lipoperoxidase (EC 1.13.11.12), encoded by ATShahdara_3G41560.